One subsystem of AGORA2 Enterococcus faecium E1185, a genome-scale metabolic model of Enterococcus faecium E1185, version 2.01: 10 reactions and 11 genes.

- Water + Lactose 6-phosphate <-> 6-Phospho-D-galactose + D-glucose in the cytosol. 6-phospho-beta-galactosidase (EC 3.2.1.85), no gene assigned.
- Water + Lactose 6-phosphate <-> 6-Phospho-D-galactose + beta D-glucose in the cytosol. 6-phospho-beta-galactosidase (EC 3.2.1.85), encoded by OGU_RS15000.
- 6-Phospho-D-galactose <-> D-Tagatose 6-phosphate in the cytosol. galactose-6-phosphate isomerase (EC 5.3.1.26), no gene assigned.
- Water + Lactose -> D-Galactose + D-glucose in the cytosol. b-galactosidase (EC 3.2.1.23), encoded by OGU_RS09860 or OGU_RS09865.
- ATP + D-Galactose -> ADP + D-galactopyranose 1-phosphate + proton in the cytosol. Galactokinase (EC 2.7.1.6), encoded by OGU_RS06390.
- D-galactopyranose 1-phosphate + proton + UTP <-> Diphosphate + UDP-D-galactose(2-) in the cytosol. Galactose-1-Phosphate Uridylyltransferase (EC 2.7.7.10, 2.7.7.64), encoded by OGU_RS09205.
- UDPglucose <-> UDP-D-galactose(2-) in the cytosol. UDPglucose 4-Epimerase (EC 5.1.3.2), encoded by OGU_RS09200 or OGU_RS16585.
- D-galactopyranose 1-phosphate + UDPglucose <-> D-Glucose 1-phosphate + UDP-D-galactose(2-) in the cytosol. UDPglucose-Hexose-1-Phosphate Uridylyltransferase (EC 2.7.7.12), no gene assigned.
- D-Glucose 1-phosphate + proton + UTP <-> Diphosphate + UDPglucose in the cytosol. UTP-Glucose-1-Phosphate Uridylyltransferase (EC 2.7.7.9), encoded by OGU_RS08100 or OGU_RS14580.
- D-Tagatose 1,6-biphosphate <-> Dihydroxyacetone phosphate + Glyceraldehyde 3-phosphate in the cytosol. Tagatose-bisphosphate aldolase (EC 4.1.2.40), encoded by OGU_RS16170 or OGU_RS09375.

Subsystem: Galactose metabolism